One subsystem of AA1 (Toepfer-Lab/C7-maize-syncom), a genome-scale metabolic model of an organism or community that the file does not name: 11 reactions and 7 genes.
The model file names no subsystems; reactions are grouped by the subsystem or pathway that their identifiers have in BiGG, VMH, KEGG or MetaCyc, so a group may be only a fragment of its pathway.

reaction | equation | compartment | EC | gene rule | PMID
TNT nitroreductase 4 Hydroxylamino 2 6 dinitrotoluene | H+ + 2 NADPH + 2 4 6 Trinitrotoluene -> 4 Hydroxylamino 2 6 dinitrotoluene + H2O + 2 NADP+ | cytosol | - | WP_079222240.1 or WP_079222306.1 or WP_079224854.1 or WP_079225371.1 | -
2 4 6 dinitrotoluene meisenheimer dihydrideTNT derived hydroxylamines condensation | 4 Hydroxylamino 2 6 dinitrotoluene + 2 4 6 trinitrotoluene Meisenheimer dihydride complex -> N N bis 3 5 dinitrotolyl amine + H2O + Nitrite | cytosol | - | none (spontaneous) | -
N N bis 3 5 dinitrotolyl  amine extrusion pump | N N bis 3 5 dinitrotolyl amine [cytosol] + H+ [periplasm] -> N N bis 3 5 dinitrotolyl amine [extracellular space] + H+ [cytosol] | several | - | WP_079221534.1 and WP_079221535.1 and WP_079221537.1 | -
TNT nitroreductase 4 Hydroxylamino 2 6 dinitrotoluene | H+ + 2 NADH + 2 4 6 Trinitrotoluene -> 4 Hydroxylamino 2 6 dinitrotoluene + H2O + 2 NAD+ | cytosol | - | WP_079222306.1 | -
TNT nitroreductase 2 Hydroxylamino 4 6 dinitrotoluene | H+ + 2 NADPH + 2 4 6 Trinitrotoluene -> 2 Hydroxylamino 4 6 dinitrotoluene + H2O + 2 NADP+ | cytosol | - | WP_079222240.1 or WP_079222306.1 or WP_079224854.1 or WP_079225371.1 | -
2 4 6 dinitrotoluene meisenheimer dihydrideTNT derived hydroxylamines condensation | 2 Hydroxylamino 4 6 dinitrotoluene + 2 4 6 trinitrotoluene Meisenheimer dihydride complex -> N 2 methyl 3 5 dinitrophenyl 4 methyl 3 5 dinitroaniline + H2O + Nitrite | cytosol | - | none (spontaneous) | -
N  2 methyl 3 5 dinitrophenyl  4 methyl 3 5 dinitroaniline extrusion pump | N 2 methyl 3 5 dinitrophenyl 4 methyl 3 5 dinitroaniline [cytosol] + H+ [periplasm] -> N 2 methyl 3 5 dinitrophenyl 4 methyl 3 5 dinitroaniline [extracellular space] + H+ [cytosol] | several | - | WP_079221534.1 and WP_079221535.1 and WP_079221537.1 | -
TNT nitroreductase 2 Hydroxylamino 4 6 dinitrotoluene | H+ + 2 NADH + 2 4 6 Trinitrotoluene -> 2 Hydroxylamino 4 6 dinitrotoluene + H2O + 2 NAD+ | cytosol | - | WP_079222306.1 | -
TNT nitroreductase Meisenheimer monohydride complex forming | H+ + NADPH + 2 2 4 6 Trinitrotoluene -> NADP+ + 2 2 4 6 Trinitrotoluene Meisenheimer monohydride complex | cytosol | - | WP_079222240.1 | -
TNT nitroreductase Meisenheimer dihydride complex forming | H+ + NADPH + 2 2 4 6 Trinitrotoluene Meisenheimer monohydride complex -> NADP+ + 2 2 4 6 trinitrotoluene Meisenheimer dihydride complex | cytosol | - | WP_079222240.1 | -
2 4 6 trinitrotoluene extrusion pump | H+ [periplasm] + 2 4 6 Trinitrotoluene [cytosol] -> H+ [cytosol] + 2 4 6 Trinitrotoluene [extracellular space] | several | - | WP_079221534.1 and WP_079221535.1 and WP_079221537.1 | -

Genes: WP_079221534.1, WP_079221535.1, WP_079221537.1, WP_079222240.1, WP_079222306.1, WP_079224854.1, WP_079225371.1

Subsystem: Xenobiotic tolerance